Nucleotide Salvage Pathway in an organism or community that the file does not name
Subsystem of E. coli iJR904 (bioasp/meneco-pp), a genome-scale metabolic model of an organism or community that the file does not name. It holds 73 reactions.
The model file names no subsystems; reactions are grouped by the subsystem or pathway that their identifiers have in BiGG, VMH, KEGG or MetaCyc, so a group may be only a fragment of its pathway.

reaction | equation | compartment | EC | gene rule | PMID
ADK4: Adentylate kinase (ITP) | AMP C10H12N5O7P + ITP C10H11N4O14P3 ⇌ ADP C10H12N5O10P2 + IDP C10H11N4O11P2 | cytosol | - | - | -
ADNCYC: Adenylate cyclase | ATP C10H12N5O13P3 → CAMP C10H11N5O6P + Diphosphate | cytosol | 4.6.1.1 | - | -
AMPN: AMP nucleosidase | AMP C10H12N5O7P + H2O → Alpha-D-Ribose 5-phosphate + Adenine | cytosol | 3.2.2.4 | - | -
ADD: Adenine deaminase | Adenine + H2O + H+ → Hypoxanthine + Ammonium | cytosol | 3.5.4.2 | - | -
HXPRT: Hypoxanthine phosphoribosyltransferase (Hypoxanthine) | Hypoxanthine + 5-Phospho-alpha-D-ribose 1-diphosphate → IMP C10H11N4O8P + Diphosphate | cytosol | 2.4.2.8 | - | -
NTD11: 5'-nucleotidase (IMP) | H2O + IMP C10H11N4O8P → Inosine + Phosphate | cytosol | 3.1.3.5, 3.1.3.99 | - | -
INSK: Insosine kinase | ATP C10H12N5O13P3 + Inosine → IMP C10H11N4O8P + ADP C10H12N5O10P2 + H+ | cytosol | 2.7.1.73 | - | -
PUNP5: Purine-nucleoside phosphorylase (Inosine) | Inosine + Phosphate ⇌ Hypoxanthine + Alpha-D-Ribose 1-phosphate | cytosol | 2.4.2.1, 2.4.2.15 | - | -
PUNP6: Purine-nucleoside phosphorylase (Deoxyinosine) | Deoxyinosine + Phosphate ⇌ Hypoxanthine + 2-Deoxy-D-ribose 1-phosphate | cytosol | 2.4.2.1, 2.4.2.4 | - | -
DURIPP: Deoxyuridine phosphorylase | Deoxyuridine + Phosphate ⇌ Uracil + 2-Deoxy-D-ribose 1-phosphate | cytosol | 2.4.2.1, 2.4.2.2, 2.4.2.3 | - | -
PUNP2: Purine-nucleoside phosphorylase (Deoxyadenosine) | dad-2 + Phosphate ⇌ Adenine + 2-Deoxy-D-ribose 1-phosphate | cytosol | 2.4.2.1 | - | -
PUNP4: Purine-nucleoside phosphorylase (Deoxyguanosine) | Deoxyguanosine + Phosphate ⇌ Guanine + 2-Deoxy-D-ribose 1-phosphate | cytosol | 2.4.2.1, 2.4.2.4 | - | -
TMDPP: Thymidine phosphorylase | Phosphate + Thymidine C10H14N2O5 ⇌ Thymine C5H6N2O2 + 2-Deoxy-D-ribose 1-phosphate | cytosol | 2.4.2.2, 2.4.2.4 | - | -
GUAD: Guanine deaminase | Guanine + H2O + H+ → Xanthine + Ammonium | cytosol | 3.5.4.3 | - | -
PUNP7: Purine-nucleoside phosphorylase (Xanthosine) | Phosphate + Xanthosine ⇌ Alpha-D-Ribose 1-phosphate + Xanthine | cytosol | 2.4.2.-, 2.4.2.1 | - | -
PUNP1: Purine-nucleoside phosphorylase (Adenosine) | Adenosine + Phosphate ⇌ Alpha-D-Ribose 1-phosphate + Adenine | cytosol | 2.4.2.1 | - | -
ADPT: Adenine phosphoribosyltransferase | Adenine + 5-Phospho-alpha-D-ribose 1-diphosphate → Diphosphate + AMP C10H12N5O7P | cytosol | 2.4.2.7, 2.4.2.8 | - | -
PUNP3: Purine-nucleoside phosphorylase (Guanosine) | Guanosine + Phosphate ⇌ Alpha-D-Ribose 1-phosphate + Guanine | cytosol | 2.4.2.1, 2.4.2.15 | - | -
GUAPRT: Guanine phosphoribosyltransferase | Guanine + 5-Phospho-alpha-D-ribose 1-diphosphate → GMP C10H12N5O8P + Diphosphate | cytosol | 2.4.2.22, 2.4.2.7, 2.4.2.8 | - | -
NTD9: 5'-nucleotidase (GMP) | GMP C10H12N5O8P + H2O → Guanosine + Phosphate | cytosol | 3.1.3.5 | - | -
GSNK: Guanosine kinase | ATP C10H12N5O13P3 + Guanosine → ADP C10H12N5O10P2 + H+ + GMP C10H12N5O8P | cytosol | 2.7.1.73 | - | -
PYNP2r: Pyrimidine-nucleoside phosphorylase (uracil) | Phosphate + Uridine ⇌ Alpha-D-Ribose 1-phosphate + Uracil | cytosol | 2.4.2.2, 2.4.2.3 | - | -
UPPRT: Uracil phosphoribosyltransferase | 5-Phospho-alpha-D-ribose 1-diphosphate + Uracil → UMP C9H11N2O9P + Diphosphate | cytosol | 2.4.2.9 | - | -
NTD2: 5'-nucleotidase (UMP) | H2O + UMP C9H11N2O9P → Uridine + Phosphate | cytosol | 3.1.3.5 | - | -
URIK2: Uridine kinase (GTP:Uridine) | GTP C10H12N5O14P3 + Uridine → H+ + UMP C9H11N2O9P + GDP C10H12N5O11P2 | cytosol | 2.7.1.48 | - | -
UMPK: UMP kinase | ATP C10H12N5O13P3 + UMP C9H11N2O9P ⇌ ADP C10H12N5O10P2 + UDP C9H11N2O12P2 | cytosol | 2.7.4.14, 2.7.4.22, 2.7.4.4 | - | -
NDPK2: Nucleoside-diphosphate kinase (ATP:UDP) | ATP C10H12N5O13P3 + UDP C9H11N2O12P2 ⇌ ADP C10H12N5O10P2 + UTP C9H11N2O15P3 | cytosol | 2.7.4.6 | - | -
NTPP8: Nucleoside triphosphate pyrophosphorylase (utp) | H2O + UTP C9H11N2O15P3 → H+ + UMP C9H11N2O9P + Diphosphate | cytosol | 3.6.1.8, 3.6.1.9 | - | -
RNDR4: Ribonucleoside-diphosphate reductase (UDP) | Reduced thioredoxin + UDP C9H11N2O12P2 → H2O + Oxidized thioredoxin + DUDP C9H11N2O11P2 | cytosol | 1.17.4.1 | - | -
NDPK6: Nucleoside-diphosphate kinase (ATP:dUDP) | ATP C10H12N5O13P3 + DUDP C9H11N2O11P2 ⇌ ADP C10H12N5O10P2 + DUTP C9H11N2O14P3 | cytosol | 2.7.4.6 | - | -
DUTPDP: DUTP diphosphatase | DUTP C9H11N2O14P3 + H2O → DUMP C9H11N2O8P + H+ + Diphosphate | cytosol | 3.6.1.-, 3.6.1.23, 3.6.1.9 | - | -
NTD1: 5'-nucleotidase (dUMP) | DUMP C9H11N2O8P + H2O → Phosphate + Deoxyuridine | cytosol | 3.1.3.5, 3.1.3.89 | - | -
DURIK1: Deoxyuridine kinase (ATP:Deoxyuridine) | ATP C10H12N5O13P3 + Deoxyuridine → DUMP C9H11N2O8P + ADP C10H12N5O10P2 + H+ | cytosol | 2.7.1.145, 2.7.1.21 | - | -
TMDS: Thymidylate synthase | DUMP C9H11N2O8P + 5,10-Methylenetetrahydrofolate → 7,8-Dihydrofolate + DTMP C10H13N2O8P | cytosol | 2.1.1.45 | - | -
DTMPK: DTMP kinase | ATP C10H12N5O13P3 + DTMP C10H13N2O8P ⇌ ADP C10H12N5O10P2 + DTDP C10H13N2O11P2 | cytosol | 2.7.4.12, 2.7.4.13, 2.7.4.9 | - | -
NTD5: 5'-nucleotidase (dTMP) | DTMP C10H13N2O8P + H2O → Thymidine C10H14N2O5 + Phosphate | cytosol | 3.1.3.35, 3.1.3.5, 3.1.3.89 | - | -
TMDK1: Thymidine kinase (ATP:thymidine) | ATP C10H12N5O13P3 + Thymidine C10H14N2O5 → ADP C10H12N5O10P2 + H+ + DTMP C10H13N2O8P | cytosol | 2.7.1.145, 2.7.1.21 | - | -
URIDK2r: Uridylate kinase (dUMP) | ATP C10H12N5O13P3 + DUMP C9H11N2O8P ⇌ ADP C10H12N5O10P2 + DUDP C9H11N2O11P2 | cytosol | 2.7.4.13, 2.7.4.4, 2.7.4.9 | - | -
XPPT: Xanthine phosphoribosyltransferase | 5-Phospho-alpha-D-ribose 1-diphosphate + Xanthine → Diphosphate + Xanthosine 5'-phosphate | cytosol | 2.4.2.22, 2.4.2.8 | - | -
NTD10: 5'-nucleotidase (XMP) | H2O + Xanthosine 5'-phosphate → Xanthosine + Phosphate | cytosol | 3.1.3.5 | - | -
AP4AH: Ap4A hydrolase | P1,P4-Bis(5'-adenosyl) tetraphosphate + H2O → 2 ADP C10H12N5O10P2 + 2 H+ | cytosol | 3.6.1.41 | - | -
AP5AH: Ap5A hydrolase | P1,P5-Bis(5'-adenosyl) pentaphosphate + H2O → ATP C10H12N5O13P3 + ADP C10H12N5O10P2 + 2 H+ | cytosol | 3.6.1.61 | - | -
CSND: Cytosine deaminase | Cytosine + H2O + H+ → Ammonium + Uracil | cytosol | 3.5.4.1 | - | -
DADA: Deoxyadenosine deaminase | dad-2 + H2O + H+ → Deoxyinosine + Ammonium | cytosol | 3.5.4.4 | - | -
DADK: Deoxyadenylate kinase | ATP C10H12N5O13P3 + DAMP C10H12N5O6P ⇌ ADP C10H12N5O10P2 + DADP C10H12N5O9P2 | cytosol | 2.7.4.11, 2.7.4.13, 2.7.4.3 | - | -
NDPK8: Nucleoside-diphosphate kinase (ATP:dADP) | ATP C10H12N5O13P3 + DADP C10H12N5O9P2 ⇌ ADP C10H12N5O10P2 + DATP C10H12N5O12P3 | cytosol | 2.7.4.6 | - | -
GP4GH: Gp4G hydrolase | P1,P4-Bis(5'-guanosyl) tetraphosphate + H2O → 2 H+ + 2 GDP C10H12N5O11P2 | cytosol | - | - | -
NDPK1: Nucleoside-diphosphate kinase (ATP:GDP) | ATP C10H12N5O13P3 + GDP C10H12N5O11P2 ⇌ ADP C10H12N5O10P2 + GTP C10H12N5O14P3 | cytosol | 2.7.4.6 | - | -
NDPK5: Nucleoside-diphosphate kinase (ATP:dGDP) | ATP C10H12N5O13P3 + DGDP C10H12N5O10P2 ⇌ ADP C10H12N5O10P2 + DGTP C10H12N5O13P3 | cytosol | 2.7.4.6 | - | -
NTPP1: Nucleoside triphosphate pyrophosphorylase (dgtp) | DGTP C10H12N5O13P3 + H2O → DGMP C10H12N5O7P + H+ + Diphosphate | cytosol | 3.6.1.-, 3.6.1.19, 3.6.1.9 | - | -
NTPTP1: Nucleoside triphosphate tripolyhydrolase | DGTP C10H12N5O13P3 + H2O → Deoxyguanosine + Inorganic triphosphate | cytosol | 3.1.5.1 | - | -
NTD7: 5'-nucleotidase (AMP) | AMP C10H12N5O7P + H2O → Adenosine + Phosphate | cytosol | 3.1.3.5 | - | -
ADA: Adenosine deaminase | Adenosine + H2O + H+ → Inosine + Ammonium | cytosol | 3.5.4.4 | - | -
ADNK1: Adenosine kinase | Adenosine + ATP C10H12N5O13P3 → ADP C10H12N5O10P2 + H+ + AMP C10H12N5O7P | cytosol | 2.7.1.20, 2.7.1.74 | - | -
NTPP2: Nucleoside triphosphate pyrophosphorylase (gtp) | GTP C10H12N5O14P3 + H2O → H+ + GMP C10H12N5O8P + Diphosphate | cytosol | 3.6.1.-, 3.6.1.8, 3.6.1.9 | - | -
NTPP6: Nucleoside triphosphate pyrophosphorylase (atp) | ATP C10H12N5O13P3 + H2O → H+ + Diphosphate + AMP C10H12N5O7P | cytosol | 3.6.1.8, 3.6.1.9 | - | -
NTPP7: Nucleoside triphosphate pyrophosphorylase (dttp) | DTTP C10H13N2O14P3 + H2O → H+ + DTMP C10H13N2O8P + Diphosphate | cytosol | 3.6.1.19, 3.6.1.9 | - | -
NTPTP2: Nucleoside triphosphate tripolyhydrolase | GTP C10H12N5O14P3 + H2O → Guanosine + Inorganic triphosphate | cytosol | - | - | -
RNDR1: Ribonucleoside-diphosphate reductase (ADP) | ADP C10H12N5O10P2 + Reduced thioredoxin → H2O + Oxidized thioredoxin + DADP C10H12N5O9P2 | cytosol | 1.17.4.1 | - | -
RNTR1: Ribonucleoside triphosphate reductase  ATP | ATP C10H12N5O13P3 + Reduced thioredoxin → H2O + DATP C10H12N5O12P3 + Oxidized thioredoxin | cytosol | 1.17.4.2 | - | -
CYTD: Cytidine deaminase | Cytidine + H2O + H+ → Uridine + Ammonium | cytosol | 3.5.4.5 | - | -
CYTDK2: Cytidine kinase (GTP) | Cytidine + GTP C10H12N5O14P3 → H+ + CMP C9H12N3O8P + GDP C10H12N5O11P2 | cytosol | 2.7.1.213, 2.7.1.48 | - | -
CYTK1: Cytidylate kinase (CMP) | ATP C10H12N5O13P3 + CMP C9H12N3O8P ⇌ ADP C10H12N5O10P2 + CDP C9H12N3O11P2 | cytosol | 2.7.4.14, 2.7.4.25 | - | -
NDPK3: Nucleoside-diphosphate kinase (ATP:CDP) | ATP C10H12N5O13P3 + CDP C9H12N3O11P2 ⇌ ADP C10H12N5O10P2 + CTP C9H12N3O14P3 | cytosol | 2.7.4.6 | - | -
NTPP4: Nucleoside triphosphate pyrophosphorylase (ctp) | CTP C9H12N3O14P3 + H2O → H+ + Diphosphate + CMP C9H12N3O8P | cytosol | 3.6.1.65, 3.6.1.8, 3.6.1.9 | - | -
NTD4: 5'-nucleotidase (CMP) | CMP C9H12N3O8P + H2O → Phosphate + Cytidine | cytosol | 3.1.3.5, 3.1.3.91 | - | -
RNTR3: Ribonucleoside triphosphate reductase  CTP | CTP C9H12N3O14P3 + Reduced thioredoxin → H2O + DCTP C9H12N3O13P3 + Oxidized thioredoxin | cytosol | 1.17.4.2 | - | -
DCTPD: DCTP deaminase | DCTP C9H12N3O13P3 + H2O + H+ → Ammonium + DUTP C9H11N2O14P3 | cytosol | 3.5.4.13 | - | -
NTPP3: Nucleoside triphosphate pyrophosphorylase (dctp) | DCTP C9H12N3O13P3 + H2O → H+ + Diphosphate + DCMP C9H12N3O7P | cytosol | 3.6.1.12, 3.6.1.65, 3.6.1.9 | - | -
CYTK2: Cytidylate kinase (dCMP) | ATP C10H12N5O13P3 + DCMP C9H12N3O7P ⇌ ADP C10H12N5O10P2 + DCDP C9H12N3O10P2 | cytosol | 2.7.4.13, 2.7.4.14, 2.7.4.25 | - | -
NTD3: 5'-nucleotidase (dCMP) | DCMP C9H12N3O7P + H2O → Deoxycytidine + Phosphate | cytosol | 3.1.3.5, 3.1.3.89 | - | -
DCYTD: Deoxycytidine deaminase | Deoxycytidine + H2O + H+ → Ammonium + Deoxyuridine | cytosol | 3.5.4.5 | - | -
RNDR3: Ribonucleoside-diphosphate reductase (CDP) | CDP C9H12N3O11P2 + Reduced thioredoxin → DCDP C9H12N3O10P2 + H2O + Oxidized thioredoxin | cytosol | 1.17.4.1 | - | -